Terpenoid backbone biosynthesis in Mycoplasmopsis pulmonis UAB CTIP
Subsystem of KBase model GCF_000195875.1, a genome-scale metabolic model of Mycoplasmopsis pulmonis UAB CTIP. It holds 13 reactions.
The model file names no subsystems; reactions are grouped by the subsystem or pathway that their identifiers have in BiGG, VMH, KEGG or MetaCyc, so a group may be only a fragment of its pathway.

- NADH + H+ + 1-Hydroxy-2-methyl-2-butenyl 4-diphosphate => H2O + NAD + DMAPP in the cytosol. 1-hydroxy-2-methyl-2-(E)-butenyl 4-diphosphate reductase (dmpp) (EC 1.17.1.2), no gene assigned. KEGG R08210.
- Isopentenyldiphosphate + DMAPP => PPi + H+ + Geranyldiphosphate in the cytosol. Dimethylallyl-diphosphate:isopentenyl-diphosphate (EC 2.5.1.1), no gene assigned. KEGG R01658.
- Isopentenyldiphosphate + Geranyldiphosphate => PPi + H+ + Farnesyldiphosphate in the cytosol. Geranyl-diphosphate:isopentenyl-diphosphate geranyltrans-transferase (EC 2.5.1.10), no gene assigned. KEGG R02003.
- 3 Isopentenyldiphosphate + Farnesyldiphosphate => 3 PPi + 3 H+ + all-trans-Hexaprenyl diphosphate in the cytosol. (2E,6E)-farnesyl-diphosphate:isopentenyl-diphosphate farnesyltranstransferase (adding 3 isopentenyl units) (EC 2.5.1.83), no gene assigned. KEGG R09245.
- 8 Isopentenyldiphosphate + Farnesyldiphosphate => 8 PPi + 8 H+ + Bactoprenyl diphosphate in the cytosol. Undecaprenyl diphosphate synthase (EC 2.5.1.31), no gene assigned.
- 2 NADPH + 2 H+ + HMG-CoA => 2 NADP + CoA + Mevalonic acid in the cytosol. (R)-Mevalonate:NADP+ oxidoreductase (CoA acylating) (EC 1.1.1.34), no gene assigned. KEGG R02082.
- ATP + Mevalonic acid => ADP + H+ + 5-phosphomevalonate in the cytosol. ATP:(R)-mevalonate 5-phosphotransferase (EC 2.7.1.36), no gene assigned. KEGG R02245.
- ATP + H+ + 5-phosphomevalonate => ADP + 5-diphosphomevalonate in the cytosol. ATP:(R)-5-phosphomevalonate phosphotransferase (EC 2.7.4.2), no gene assigned. KEGG R03245.
- ATP + 5-diphosphomevalonate => ADP + Phosphate + CO2 + Isopentenyldiphosphate in the cytosol. ATP:(R)-5-diphosphomevalonate carboxy-lyase (adding ATP; isopentenyl-diphosphate-forming) (EC 4.1.1.33), no gene assigned. KEGG R01121.
- NADPH + H+ + 1-deoxy-D-xylulose5-phosphate => NADP + 2-C-methyl-D-erythritol4-phosphate in the cytosol. 1-Deoxy-D-xylulose-5-phosphate isomeroreductase (EC 1.1.1.267), no gene assigned. KEGG R05688.
- CTP + 2-C-methyl-D-erythritol4-phosphate => PPi + 4--cytidine5-diphospho-2-C-methyl-D-erythritol in the cytosol. CTP: 2-C-Methyl-D-erythritol 4-phosphate cytidylyltransferase (EC 2.7.7.60), no gene assigned. KEGG R05633.
- ATP + 4--cytidine5-diphospho-2-C-methyl-D-erythritol => ADP + H+ + 2-phospho-4--cytidine5-diphospho-2-C-methyl-D-erythritol in the cytosol. ATP:4-(Cytidine 5'-diphospho)-2-C-methyl-D-erythritol 2-phosphotransferase (EC 2.7.1.148), no gene assigned. KEGG R05634.
- 2-phospho-4--cytidine5-diphospho-2-C-methyl-D-erythritol => CMP + 2-C-methyl-D-erythritol2-4-cyclodiphosphate in the cytosol. 2-Phospho-4-(cytidine 5'-diphospho)-2-C-methyl-D-erythritol CMP-lyase (cyclizing) (EC 4.6.1.12), no gene assigned. KEGG R05637.